One subsystem of GCA_010120595.1 (dienerlab/2026_strain_course), a genome-scale metabolic model of an organism or community that the file does not name: 7 reactions and 5 genes.

1. pyruvate:NAD+ 2-oxidoreductase (CoA-acetylating), EC 1.8.1.4
   Pyruvate + NAD + CoA → CO2 + NADH + Acetyl-CoA  (cytosol)
   Genes: CP038020_1_1610 and CP038020_1_1611

2. glycine synthase, EC 1.8.1.4
   NAD + Glycine + Tetrahydrofolate → CO2 + NADH + NH3 + 5-10-Methylenetetrahydrofolate  (cytosol)
   Genes: CP038020_1_1608

3. Dihydrolipoamide:NAD+ oxidoreductase, EC 1.8.1.4
   NAD + Dihydrolipoamide ⇌ H+ + NADH + Lipoamide  (cytosol)
   Genes: CP038020_1_1075 or CP038020_1_1608 or CP038020_1_863

4. 2-oxoadipate dehydrogenase complex, EC 1.8.1.4
   H+ + NAD + CoA + 2-Oxoadipate → CO2 + NADH + Glutaryl-CoA  (cytosol)
   Genes: CP038020_1_1075 or CP038020_1_1608 or CP038020_1_863

5. dihydrolipoylprotein:NAD+ oxidoreductase, EC 1.8.1.4
   NAD + Dihydrolipolprotein ⇌ H+ + NADH + Lipoylprotein  (cytosol)
   Genes: CP038020_1_1075 or CP038020_1_1608 or CP038020_1_863

6. 2-Oxoglutarate dehydrogenase complex, EC 1.8.1.4
   NAD + CoA + 2-Oxoglutarate → CO2 + NADH + Succinyl-CoA  (cytosol)
   Genes: CP038020_1_1075 or CP038020_1_1608 or CP038020_1_863

7. enzyme N6-(dihydrolipoyl)lysine:NAD+ oxidoreductase, EC 1.8.1.4
   NAD + Dihydrolipoamide-E ⇌ H+ + NADH + Enzyme N6-(lipoyl)lysine  (cytosol)
   Genes: CP038020_1_1075 or CP038020_1_1608 or CP038020_1_863

Genes: CP038020_1_1610, CP038020_1_1611, CP038020_1_1608, CP038020_1_1075, CP038020_1_863

Subsystem: 2-oxoglutarate decarboxylation to succinyl-CoA